# Lipoic Acid Metabolism (SMP0385301)

Organism: Serratia liquefaciens ATCC 27592
Category: Metabolite Pathway / Metabolic
Propagated by homology from SMP0000793

## Description
Lipoic acid metabolism starts with caprylic acid being introduced into the cytoplasm, however, no transporter has been identified yet. i) Once caprylic acid is in the cytoplasm, it can react with a holo-acp through an ATP-driven 2-acylglycerophosphoethanolamine acyltransferase/acyl-ACP synthetase resulting in pyrophosphate, AMP, and octanoyl-[acp]. The latter compound can also be obtained from palmitate biosynthesis. ii) Octanoyl-acp then interacts with a lipoyl-carrier protein L-lysine through an octanoyltransferase resulting in a hydrogen ion, a holo-acyl-acp, and an N6-(octanoyl)lysine. iii) N6-(octanoyl)lysine reacts with an S-adenosylmethionine, a sulfurated[sulfur carrier], and a reduced ferredoxin through a lipoate-protein ligase A, resulting in a 5-deoxyadenosine, an L-methionine, an unsulfurated [sulfur carrier], oxidized ferredoxin, and protein N6-(octanoyl)lysine. Caprylic acid can also interact with ATP and a lipoyl-carrier protein-L-lysine through a lipoate-protein ligase A resulting in an AMP, pyrophosphate, hydrogen ion, and protein N6-(octanoyl)lysine. The latter compound reacts with an S-adenosylmethionine, a sulfurated[sulfur carrier] and a reduced ferredoxin through a lipoate-protein ligase A, resulting in a 5-deoxyadenosine, an L-methionine, an unsulfurated [sulfur carrier], oxidized ferredoxin, and a protein N6-(octanoyl)lysine. R-Lipoic acid can be absorbed from the environment, as seen in studies by Morris TW. In this pathway, the lipoyl-protein ligase LplA utilizes pre-existing lipoate that has been imported from outside the cell, and thus catalyzes a salvage pathway. Lipoic acid interacts with ATP and hydrogen ion through a lipoyl-protein ligase A, resulting in a pyrophosphate and a lipoyl-AMP (lipoyl-adenylate). This compound then interacts with a lipoyl-carrier protein-L-lysine through a lipoate-protein ligase A resulting in an AMP, a hydrogen ion, and a protein N6-(lipoyl) lysine. It has been suggested that the conversion of octanoylated-domains into lipoylated ones described in this pathway may be a type of a repair pathway, activated only if the other lipoate biosynthetic pathways are malfunctioning.